C_beijerinckii_13821 (DriesClose/Validation-PaRMMoSaHN): seleno-amino acid detoxification and volatilization III
Organism: an organism or community that the file does not name
4 reactions and 5 genes.

1. L-methionine methanethiol-lyase (deaminating;2-oxobutanoate-forming) (rxn00456_c0), EC 4.4.1.11
   H2O + L-Methionine => NH3 + MTTL + 2-Oxobutyrate  (cytosol)
   Genes: EGBHEG_14115 or EGBHEG_16955 or EGBHEG_23870 or EGBHEG_23875 or EGBHEG_25975

2. Selenomethionine methanethiol-lyase (deaminating) (rxn03263_c0), EC 4.4.1.1, 4.2.1.15
   H2O + Selenomethionine <=> NH3 + 2-Oxobutyrate + Methaneselenol  (cytosol)
   Genes: EGBHEG_14115 or EGBHEG_16955 or EGBHEG_23870 or EGBHEG_23875 or EGBHEG_25975

3. L-methionine methanethiol-lyase (rxn14359_c0), EC 4.4.1.11
   L-Methionine <=> MTTL + 2-Aminobut-2-enoate  (cytosol)
   Genes: EGBHEG_14115 or EGBHEG_16955 or EGBHEG_23870 or EGBHEG_23875 or EGBHEG_25975

4. 2-Aminobut-2-enoate aminohydrolase (spontaneous) (rxn14167_c0), EC 4.4.1.1, 4.2.1.15
   H2O + 2-Aminobut-2-enoate => NH3 + 2-Oxobutyrate  (cytosol)
   Genes: EGBHEG_14115 or EGBHEG_16955 or EGBHEG_23870 or EGBHEG_23875 or EGBHEG_25975

Genes: EGBHEG_14115, EGBHEG_16955, EGBHEG_23870, EGBHEG_23875, EGBHEG_25975